Biotin metabolism in Enterococcus faecium EnGen0316
Subsystem of AGORA2 Enterococcus faecium EnGen0316, a genome-scale metabolic model of Enterococcus faecium EnGen0316, version 2.01. It holds 3 reactions and 5 genes.

1. Biotin-amide amidohydrolase
   Biotin amide + H2O <-> Biotin + Ammonium  (cytosol)
   Genes: UKG_RS13830

2. biotin-carboxyl-carrier-protein:carbon-dioxide ligase (ADP-forming)
   Holocarboxylase (biotin covalent bound to Lys residue of apoC) + ATP + Bicarbonate -> ADP + Carboxybiotin-carboxyl-carrier protein + H+ + phosphate  (cytosol)
   Genes: (UKG_RS08460 and unknown gene and UKG_RS10110 and UKG_RS08450) or WP_002348906.1

3. Biotinidase (Biotin), EC 3.5.1.12
   Biocytin + H2O -> Biotin + L-lysine  (cytosol)
   Genes: UKG_RS13830

Genes: UKG_RS13830, UKG_RS08460, UKG_RS10110, UKG_RS08450, WP_002348906.1